A KEGG organism pathway
Organism: Pseudomonas aeruginosa PA1 (Prokaryotes > Bacteria > other Gammaproteobacteria > Pseudomonas) (part 4 of 11)
Derived from the reference map by orthology, which does not show that the pathway is active here.

[Reaction sequence 27]
(1) D-Fructose 6-phosphate <=> D-Glucosamine 6-phosphate. L-Glutamine + D-Fructose 6-phosphate <=> L-Glutamate + D-Glucosamine 6-phosphate (R00768, EC 2.6.1.16). Catalysed by glutamine---fructose-6-phosphate transaminase (isomerizing): PA1S_06295, PA1S_29970.
(2) D-Glucosamine 6-phosphate <=> alpha-D-Glucosamine 1-phosphate. alpha-D-Glucosamine 1-phosphate <=> D-Glucosamine 6-phosphate (R02060, EC 5.4.2.10). Catalysed by phosphoglucosamine mutase: glmM (PA1S_25755).
(3) alpha-D-Glucosamine 1-phosphate <=> N-Acetyl-alpha-D-glucosamine 1-phosphate. Acetyl-CoA + alpha-D-Glucosamine 1-phosphate <=> CoA + N-Acetyl-alpha-D-glucosamine 1-phosphate (R05332, EC 2.3.1.157). Catalysed by bifunctional UDP-N-acetylglucosamine pyrophosphorylase / glucosamine-1-phosphate N-acetyltransferase: glmU (PA1S_29985).
(4) N-Acetyl-alpha-D-glucosamine 1-phosphate <=> UDP-N-acetyl-alpha-D-glucosamine. UTP + N-Acetyl-alpha-D-glucosamine 1-phosphate <=> Diphosphate + UDP-N-acetyl-alpha-D-glucosamine (R00416, EC 2.7.7.23). Catalysed by bifunctional UDP-N-acetylglucosamine pyrophosphorylase / glucosamine-1-phosphate N-acetyltransferase: glmU.
(5) UDP-N-acetyl-alpha-D-glucosamine <=> UDP-N-acetyl-3-(1-carboxyvinyl)-D-glucosamine. Phosphoenolpyruvate + UDP-N-acetyl-alpha-D-glucosamine <=> UDP-N-acetyl-3-(1-carboxyvinyl)-D-glucosamine + Orthophosphate (R00660, EC 2.5.1.7). Catalysed by UDP-N-acetylglucosamine 1-carboxyvinyltransferase: PA1S_24150.
(6) UDP-N-acetyl-3-(1-carboxyvinyl)-D-glucosamine <=> UDP-N-acetylmuramate. UDP-N-acetylmuramate + NAD+ <=> UDP-N-acetyl-3-(1-carboxyvinyl)-D-glucosamine + NADH + H+ (R03191, EC 1.3.1.98). Catalysed by UDP-N-acetylmuramate dehydrogenase: PA1S_10510. Alternatively: UDP-N-acetylmuramate + NADP+ <=> UDP-N-acetyl-3-(1-carboxyvinyl)-D-glucosamine + NADPH + H+ (R03192, EC 1.3.1.98). Catalysed by UDP-N-acetylmuramate dehydrogenase: PA1S_10510.

[Reaction sequence 28]
(1) Chorismate <=> Anthranilate. Chorismate + Ammonia <=> Anthranilate + Pyruvate + H2O (R00985, EC 4.1.3.27). Catalysed by anthranilate synthase component I: PA1S_03085, PA1S_20965; anthranilate synthase component II: PA1S_03275, PA1S_20960. Alternatively: Chorismate + L-Glutamine <=> Anthranilate + Pyruvate + L-Glutamate (R00986, EC 4.1.3.27). Catalysed by anthranilate synthase component I: PA1S_03085, PA1S_20965; anthranilate synthase component II: PA1S_03275, PA1S_20960.
(2) Anthranilate <=> N-(5-Phospho-D-ribosyl)anthranilate. N-(5-Phospho-D-ribosyl)anthranilate + Diphosphate <=> Anthranilate + 5-Phospho-alpha-D-ribose 1-diphosphate (R01073, EC 2.4.2.18). Catalysed by anthranilate phosphoribosyltransferase: trpD (PA1S_03280).
(3) N-(5-Phospho-D-ribosyl)anthranilate <=> 1-(2-Carboxyphenylamino)-1-deoxy-D-ribulose 5-phosphate (R03509, EC 5.3.1.24). Catalysed by phosphoribosylanthranilate isomerase: PA1S_09800.
(4) 1-(2-Carboxyphenylamino)-1-deoxy-D-ribulose 5-phosphate <=> Indoleglycerol phosphate. 1-(2-Carboxyphenylamino)-1-deoxy-D-ribulose 5-phosphate <=> Indoleglycerol phosphate + CO2 + H2O (R03508, EC 4.1.1.48). Catalysed by indole-3-glycerol phosphate synthase: trpC (PA1S_03285).
(5) Indoleglycerol phosphate <=> L-Tryptophan. L-Serine + Indoleglycerol phosphate <=> L-Tryptophan + D-Glyceraldehyde 3-phosphate + H2O (R02722, EC 4.2.1.20). Catalysed by tryptophan synthase alpha chain: trpA (PA1S_00180); tryptophan synthase beta chain: PA1S_00185.

[Reaction sequence 29]
(1) L-Glutamate <=> N-Acetyl-L-glutamate. Acetyl-CoA + L-Glutamate <=> CoA + N-Acetyl-L-glutamate (R00259, EC 2.3.1.1). Catalysed by glutamate N-acetyltransferase / amino-acid N-acetyltransferase: argJ (PA1S_23910); amino-acid N-acetyltransferase: PA1S_28165; N-acetylglutamate synthase: PA1S_24575.
(2) N-Acetyl-L-glutamate <=> N-Acetyl-L-glutamate 5-phosphate. ATP + N-Acetyl-L-glutamate <=> ADP + N-Acetyl-L-glutamate 5-phosphate (R02649, EC 2.7.2.8). Catalysed by acetylglutamate kinase: PA1S_28770.
(3) N-Acetyl-L-glutamate 5-phosphate <=> N-Acetyl-L-glutamate 5-semialdehyde. N-Acetyl-L-glutamate 5-semialdehyde + Orthophosphate + NADP+ <=> N-Acetyl-L-glutamate 5-phosphate + NADPH + H+ (R03443, EC 1.2.1.38). Catalysed by N-acetyl-gamma-glutamyl-phosphate reductase: PA1S_03340.
(4) N-Acetyl-L-glutamate 5-semialdehyde <=> N-Acetylornithine. N-Acetylornithine + 2-Oxoglutarate <=> N-Acetyl-L-glutamate 5-semialdehyde + L-Glutamate (R02283, EC 2.6.1.11). Catalysed by acetylornithine/N-succinyldiaminopimelate aminotransferase: PA1S_02680.
(5) N-Acetylornithine <=> L-Ornithine. N-Acetylornithine + H2O <=> Acetate + L-Ornithine (R00669, EC 3.5.1.16). Catalysed by acetylornithine deacetylase: PA1S_28175, PA1S_29130. Alternatively: N-Acetylornithine + L-Glutamate <=> L-Ornithine + N-Acetyl-L-glutamate (R02282, EC 2.3.1.35). Catalysed by glutamate N-acetyltransferase / amino-acid N-acetyltransferase: argJ.

[Reaction sequence 30]
(1) Uracil <=> 5,6-Dihydrouracil. 5,6-Dihydrouracil + NAD+ <=> Uracil + NADH + H+ (R00977, EC 1.3.1.1). Catalysed by dihydropyrimidine dehydrogenase (NAD+) subunit PreT: PA1S_02230; dihydropyrimidine dehydrogenase (NAD+) subunit PreA: PA1S_02225.
(2) 5,6-Dihydrouracil <=> 3-Ureidopropionate. 5,6-Dihydrouracil + H2O <=> 3-Ureidopropionate (R02269, EC 3.5.2.2). Catalysed by dihydropyrimidinase: PA1S_02235.
(3) 3-Ureidopropionate <=> beta-Alanine. 3-Ureidopropionate + H2O <=> beta-Alanine + CO2 + Ammonia (R00905, EC 3.5.1.6). Catalysed by beta-ureidopropionase / N-carbamoyl-L-amino-acid hydrolase: PA1S_02250.
(4) New starting compound: Thymine <=> (R)-5,6-Dihydrothymine. (R)-5,6-Dihydrothymine + NAD+ <=> Thymine + NADH + H+ (R11026, EC 1.3.1.1). Catalysed by dihydropyrimidine dehydrogenase (NAD+) subunit PreT: PA1S_02230; dihydropyrimidine dehydrogenase (NAD+) subunit PreA: PA1S_02225.
(5) (R)-5,6-Dihydrothymine <=> (R)-3-Ureidoisobutyrate. (R)-5,6-Dihydrothymine + H2O <=> (R)-3-Ureidoisobutyrate (R03055, EC 3.5.2.2). Catalysed by dihydropyrimidinase: PA1S_02235.
(6) (R)-3-Ureidoisobutyrate <=> (R)-3-Amino-2-methylpropanoate. (R)-3-Ureidoisobutyrate + H2O <=> (R)-3-Amino-2-methylpropanoate + CO2 + Ammonia (R04666, EC 3.5.1.6). Catalysed by beta-ureidopropionase / N-carbamoyl-L-amino-acid hydrolase: PA1S_02250.

[Reaction sequence 31]
(1) L-Histidine <=> Urocanate. L-Histidine <=> Urocanate + Ammonia (R01168, EC 4.3.1.3). Catalysed by histidine ammonia-lyase: PA1S_27585, PA1S_27610.
(2) Urocanate <=> 4-Imidazolone-5-propanoate. 4-Imidazolone-5-propanoate <=> Urocanate + H2O (R02914, EC 4.2.1.49). Catalysed by urocanate hydratase: PA1S_27620.
(3) 4-Imidazolone-5-propanoate <=> N-Formimino-L-glutamate. 4-Imidazolone-5-propanoate + H2O <=> N-Formimino-L-glutamate (R02288, EC 3.5.2.7). Catalysed by imidazolonepropionase: PA1S_27580.
(4) N-Formimino-L-glutamate <=> N-Formyl-L-glutamate. N-Formimino-L-glutamate + H2O <=> N-Formyl-L-glutamate + Ammonia (R02286, EC 3.5.3.13). Catalysed by formimidoylglutamate deiminase: PA1S_27650.
(5) N-Formyl-L-glutamate <=> L-Glutamate. N-Formyl-L-glutamate + H2O <=> Formate + L-Glutamate (R00525, EC 3.5.1.68). Catalysed by N-formylglutamate deformylase: PA1S_27575.
- Alternative to steps 4-5: N-Formimino-L-glutamate <=> L-Glutamate. N-Formimino-L-glutamate + H2O <=> L-Glutamate + Formamide (R02285, EC 3.5.3.8). Catalysed by formiminoglutamase: PA1S_09505.

[Reaction sequence 32]
(1) L-Aspartate <=> 4-Phospho-L-aspartate. Reaction R00480 (PA1S_21920), as in step 1 of reaction sequence 9.
(2) 4-Phospho-L-aspartate <=> L-Aspartate 4-semialdehyde. Reaction R02291 (PA1S_09780), as in step 2 of reaction sequence 9.
(3) L-Aspartate 4-semialdehyde <=> L-Homoserine. L-Homoserine + NAD+ <=> L-Aspartate 4-semialdehyde + NADH + H+ (R01773, EC 1.1.1.3). Catalysed by homoserine dehydrogenase: PA1S_06410. Alternatively: L-Homoserine + NADP+ <=> L-Aspartate 4-semialdehyde + NADPH + H+ (R01775, EC 1.1.1.3). Catalysed by homoserine dehydrogenase: PA1S_06410.
(4) L-Homoserine <=> O-Phospho-L-homoserine. ATP + L-Homoserine <=> ADP + O-Phospho-L-homoserine (R01771, EC 2.7.1.39). Catalysed by phosphoserine / homoserine phosphotransferase: thrH (PA1S_17215); homoserine kinase type II: PA1S_29665.
(5) O-Phospho-L-homoserine <=> L-Threonine. O-Phospho-L-homoserine + H2O <=> L-Threonine + Orthophosphate (R01466, EC 4.2.3.1). Catalysed by threonine synthase: PA1S_06415.

[Reaction sequence 33]
(1) Nitrate <=> Nitrite. Nitrite + Acceptor + H2O <=> Nitrate + Reduced acceptor (R00798, EC 1.7.99.-). Catalysed by nitrate reductase / nitrite oxidoreductase, alpha subunit: narZ (PA1S_05465); nitrate reductase / nitrite oxidoreductase, beta subunit: narH (PA1S_05470); assimilatory nitrate reductase catalytic subunit: PA1S_17100; nitrate reductase gamma subunit: PA1S_05480; nitrate reductase (cytochrome): PA1S_20030; nitrate reductase (cytochrome), electron transfer subunit: PA1S_20035.
- Alternative to step 1: Nitrate <=> Nitrite. 2 Ferrocytochrome + Nitrate <=> 2 Ferricytochrome + Nitrite + H2O (R03071, EC 1.9.6.1). Catalysed by nitrate reductase (cytochrome): PA1S_20030.
(2) Nitrite <=> Nitric oxide. Nitric oxide + H2O + Ferricytochrome c <=> Nitrite + Ferrocytochrome c + H+ (R00783, EC 1.7.2.1). Catalysed by nitrite reductase (NO-forming) / hydroxylamine reductase: PA1S_02620. Alternatively: Nitric oxide + H2O + Oxidized azurin <=> Nitrite + Reduced azurin + H+ (R00785, EC 1.7.2.1). Catalysed by nitrite reductase (NO-forming) / hydroxylamine reductase: PA1S_02620.
(3) Nitric oxide <=> Nitrous oxide. 2 Nitric oxide + 2 Ferrocytochrome c + 2 H+ <=> Nitrous oxide + 2 Ferricytochrome c + H2O (R00294, EC 1.7.2.5). Catalysed by nitric oxide reductase subunit C: PA1S_02640; nitric oxide reductase subunit B: PA1S_02645.
(4) Nitrous oxide <=> Nitrogen. Nitrogen + 2 Ferricytochrome c + H2O <=> Nitrous oxide + 2 Ferrocytochrome c + 2 H+ (R02804, EC 1.7.2.4). Catalysed by nitrous-oxide reductase: PA1S_08365.

[Reaction sequence 34]
(1) UDP-glucose <=> UDP-glucuronate. UDP-glucose + H2O + 2 NAD+ <=> UDP-glucuronate + 2 NADH + 2 H+ (R00286, EC 1.1.1.22). Catalysed by UDPglucose 6-dehydrogenase: PA1S_07625, PA1S_15580.
(2) UDP-glucuronate <=> UDP-L-Ara4O. UDP-glucuronate + NAD+ <=> UDP-L-Ara4O + CO2 + NADH + H+ (R07658, EC 1.1.1.305). Catalysed by UDP-4-amino-4-deoxy-L-arabinose formyltransferase / UDP-glucuronic acid dehydrogenase (UDP-4-keto-hexauronic acid decarboxylating): PA1S_07650.
(3) UDP-L-Ara4O <=> UDP-L-Ara4N. UDP-L-Ara4O + L-Glutamate <=> UDP-L-Ara4N + 2-Oxoglutarate (R07659, EC 2.6.1.87). Catalysed by UDP-4-amino-4-deoxy-L-arabinose-oxoglutarate aminotransferase: PA1S_07660.
(4) UDP-L-Ara4N <=> UDP-L-Ara4FN. 10-Formyltetrahydrofolate + UDP-L-Ara4N <=> Tetrahydrofolate + UDP-L-Ara4FN (R07660, EC 2.1.2.13). Catalysed by UDP-4-amino-4-deoxy-L-arabinose formyltransferase / UDP-glucuronic acid dehydrogenase (UDP-4-keto-hexauronic acid decarboxylating): PA1S_07650.
(5) UDP-L-Ara4FN <=> Undecaprenyl phosphate alpha-L-Ara4FN. UDP-L-Ara4FN + di-trans,poly-cis-Undecaprenyl phosphate <=> Undecaprenyl phosphate alpha-L-Ara4FN + UDP (R07661, EC 2.4.2.53). Catalysed by undecaprenyl-phosphate 4-deoxy-4-formamido-L-arabinose transferase: PA1S_07655.
(6) Undecaprenyl phosphate alpha-L-Ara4FN <=> Undecaprenyl phosphate alpha-L-Ara4N. Undecaprenyl phosphate alpha-L-Ara4FN + H2O <=> Undecaprenyl phosphate alpha-L-Ara4N + Formate (R07662, EC 3.5.1.-). Catalysed by undecaprenyl phosphate-alpha-L-ara4FN deformylase: PA1S_07645.

[Reaction sequence 35]
(1) UDP <=> dUDP. Reaction R02018 (PA1S_20120, PA1S_29675, PA1S_20125), as in step 7 of reaction sequence 17.
(2) dUDP <=> dUTP. Reaction R02331 (PA1S_06020), as in step 8 of reaction sequence 17.
(3) dUTP <=> dUMP. dUTP + H2O <=> dUMP + Diphosphate (R02100, EC 3.6.1.23). Catalysed by dUTP diphosphatase: PA1S_28760.
(4) dUMP <=> dTMP. dUMP + 5,10-Methylenetetrahydrofolate <=> Dihydrofolate + dTMP (R02101, EC 2.1.1.45). Catalysed by thymidylate synthase: PA1S_01730.
(5) dTMP <=> dTDP. ATP + dTMP <=> ADP + dTDP (R02094, EC 2.7.4.9). Catalysed by dTMP kinase: PA1S_10585.
(6) dTDP <=> dTTP. ATP + dTDP <=> ADP + dTTP (R02093, EC 2.7.4.6). Catalysed by nucleoside-diphosphate kinase: PA1S_06020.

[Reaction sequence 36 (genes listed for only part of it)]
(1) AMP <=> IMP. Reaction R00181. No gene is listed for this step.
(2) IMP <=> Inosine. IMP + H2O <=> Inosine + Orthophosphate (R01126, EC 3.1.3.5, 3.1.3.-). Catalysed by 5'/3'-nucleotidase: PA1S_07285; GMP/IMP 5'-nucleotidase: PA1S_28025.
(3) From the substrate of step 1: AMP <=> Adenosine. AMP + H2O <=> Adenosine + Orthophosphate (R00183, EC 3.1.3.5). Catalysed by 5'/3'-nucleotidase: PA1S_07285.
(4) Adenosine <=> Inosine. Adenosine + H2O <=> Inosine + Ammonia (R01560, EC 3.5.4.4). Catalysed by purine-nucleoside/S-methyl-5'-thioadenosine phosphorylase / adenosine deaminase: PA1S_18685, PA1S_24635.
(5) Inosine <=> Hypoxanthine. Inosine + Orthophosphate <=> Hypoxanthine + alpha-D-Ribose 1-phosphate (R01863, EC 2.4.2.1). Catalysed by purine-nucleoside/S-methyl-5'-thioadenosine phosphorylase / adenosine deaminase: PA1S_18685, PA1S_24635; purine/pyrimidine-nucleoside phosphorylase: PA1S_18150.
(6) Hypoxanthine <=> Xanthine. Hypoxanthine + NAD+ + H2O <=> Xanthine + NADH + H+ (R01768, EC 1.17.1.4). Catalysed by xanthine dehydrogenase YagR molybdenum-binding subunit: PA1S_16265; xanthine dehydrogenase YagS FAD-binding subunit: PA1S_16270; xanthine dehydrogenase small subunit: PA1S_18405; xanthine dehydrogenase large subunit: PA1S_18410; xanthine dehydrogenase YagT iron-sulfur-binding subunit: PA1S_16275.
(7) Xanthine <=> Urate. Xanthine + NAD+ + H2O <=> Urate + NADH + H+ (R02103, EC 1.17.1.4). Catalysed by xanthine dehydrogenase YagR molybdenum-binding subunit: PA1S_16265; xanthine dehydrogenase YagS FAD-binding subunit: PA1S_16270; xanthine dehydrogenase small subunit: PA1S_18405; xanthine dehydrogenase large subunit: PA1S_18410; xanthine dehydrogenase YagT iron-sulfur-binding subunit: PA1S_16275.

[Reaction sequence 37]
(1) IMP <=> Xanthosine 5'-phosphate. IMP + NAD+ + H2O <=> Xanthosine 5'-phosphate + NADH + H+ (R01130, EC 1.1.1.205). Catalysed by IMP dehydrogenase: PA1S_06215.
(2) Xanthosine 5'-phosphate <=> GMP. ATP + Xanthosine 5'-phosphate + Ammonia <=> AMP + Diphosphate + GMP (R01230, EC 6.3.5.2). Catalysed by GMP synthase (glutamine-hydrolysing): guaA (PA1S_06220). Alternatively: ATP + Xanthosine 5'-phosphate + L-Glutamine + H2O <=> AMP + Diphosphate + GMP + L-Glutamate (R01231, EC 6.3.5.2). Catalysed by GMP synthase (glutamine-hydrolysing): guaA.
(3) GMP <=> GDP. ATP + GMP <=> ADP + GDP (R00332, EC 2.7.4.8). Catalysed by guanylate kinase: PA1S_28835.
(4) GDP <=> GTP. ATP + GDP <=> ADP + GTP (R00330, EC 2.7.4.6). Catalysed by nucleoside-diphosphate kinase: PA1S_06020.

[Reaction sequence 38]
(1) UMP <=> UDP. ATP + UMP <=> ADP + UDP (R00158, EC 2.7.4.22). Catalysed by uridylate kinase: PA1S_07140.
(2) UDP <=> UTP. ATP + UDP <=> ADP + UTP (R00156, EC 2.7.4.6). Catalysed by nucleoside-diphosphate kinase: PA1S_06020.
(3) UTP <=> CTP. ATP + UTP + Ammonia <=> ADP + Orthophosphate + CTP (R00571, EC 6.3.4.2). Catalysed by CTP synthase: pyrG (PA1S_07225). Alternatively: ATP + UTP + L-Glutamine + H2O <=> ADP + Orthophosphate + CTP + L-Glutamate (R00573, EC 6.3.4.2). Catalysed by CTP synthase: pyrG.
(4) CTP <=> CDP. ATP + CDP <=> ADP + CTP (R00570, EC 2.7.4.6). Catalysed by nucleoside-diphosphate kinase: PA1S_06020.

[Reaction sequence 39]
(1) Sedoheptulose 7-phosphate <=> D-glycero-beta-D-manno-Heptose 7-phosphate (R05645, EC 5.3.1.28). Catalysed by D-sedoheptulose 7-phosphate isomerase: PA1S_24025.
(2) D-glycero-beta-D-manno-Heptose 7-phosphate <=> D-glycero-beta-D-manno-Heptose 1,7-bisphosphate. ATP + D-glycero-beta-D-manno-Heptose 7-phosphate <=> ADP + D-glycero-beta-D-manno-Heptose 1,7-bisphosphate (R05646, EC 2.7.1.167). Catalysed by D-beta-D-heptose 7-phosphate kinase / D-beta-D-heptose 1-phosphate adenosyltransferase: PA1S_27100.
(3) D-glycero-beta-D-manno-Heptose 1,7-bisphosphate <=> D-glycero-beta-D-manno-Heptose 1-phosphate. D-glycero-beta-D-manno-Heptose 1,7-bisphosphate + H2O <=> D-glycero-beta-D-manno-Heptose 1-phosphate + Orthophosphate (R05647, EC 3.1.3.82). Catalysed by D-glycero-D-manno-heptose 1,7-bisphosphate phosphatase: PA1S_00030.
(4) D-glycero-beta-D-manno-Heptose 1-phosphate <=> ADP-D-glycero-beta-D-manno-heptose. ATP + D-glycero-beta-D-manno-Heptose 1-phosphate <=> Diphosphate + ADP-D-glycero-beta-D-manno-heptose (R05644, EC 2.7.7.70). Catalysed by D-beta-D-heptose 7-phosphate kinase / D-beta-D-heptose 1-phosphate adenosyltransferase: PA1S_27100.
(5) ADP-D-glycero-beta-D-manno-heptose <=> ADP-L-glycero-beta-D-manno-heptose (R05176, EC 5.1.3.20). Catalysed by ADP-L-glycero-D-manno-heptose 6-epimerase: PA1S_08660.

[Reaction sequence 40]
(1) L-Tyrosine <=> 3-(4-Hydroxyphenyl)pyruvate. L-Tyrosine + 2-Oxoglutarate <=> 3-(4-Hydroxyphenyl)pyruvate + L-Glutamate (R00734, EC 2.6.1.1, 2.6.1.57, 2.6.1.9). Catalysed by aspartate aminotransferase: PA1S_22090; histidinol-phosphate aminotransferase: PA1S_09555, PA1S_12985, PA1S_24135; aromatic-amino-acid transaminase: PA1S_09650.
(2) 3-(4-Hydroxyphenyl)pyruvate <=> Homogentisate. 3-(4-Hydroxyphenyl)pyruvate + Oxygen <=> Homogentisate + CO2 (R02521, EC 1.13.11.27). Catalysed by 4-hydroxyphenylpyruvate dioxygenase: PA1S_22115.
(3) Homogentisate <=> 4-Maleylacetoacetate. Homogentisate + Oxygen <=> 4-Maleylacetoacetate (R02519, EC 1.13.11.5). Catalysed by homogentisate 1,2-dioxygenase: PA1S_15650.
(4) 4-Maleylacetoacetate <=> 4-Fumarylacetoacetate (R03181, EC 5.2.1.2). Catalysed by maleylacetoacetate isomerase: PA1S_13275, PA1S_15660.
(5) 4-Fumarylacetoacetate <=> Acetoacetate + Fumarate. Acetoacetate + Fumarate <=> 4-Fumarylacetoacetate + H2O (R01364, EC 3.7.1.2). Catalysed by fumarylacetoacetase: PA1S_15655.

[Reaction sequence 41]
(1) L-Aspartate <=> Iminoaspartate. L-Aspartate + Oxygen <=> Iminoaspartate + Hydrogen peroxide (R00481, EC 1.4.3.16). Catalysed by L-aspartate oxidase: PA1S_22850.
(2) Iminoaspartate <=> Quinolinate. Quinolinate + 2 H2O + Orthophosphate <=> Iminoaspartate + Glycerone phosphate (R04292, EC 2.5.1.72). Catalysed by quinolinate synthase: PA1S_20950.
(3) Quinolinate <=> Nicotinate D-ribonucleotide. Nicotinate D-ribonucleotide + Diphosphate + CO2 <=> Quinolinate + 5-Phospho-alpha-D-ribose 1-diphosphate (R03348, EC 2.4.2.19). Catalysed by nicotinate-nucleotide pyrophosphorylase (carboxylating): PA1S_24520.
(4) Nicotinate D-ribonucleotide <=> Deamino-NAD+. ATP + Nicotinate D-ribonucleotide <=> Diphosphate + Deamino-NAD+ (R03005, EC 2.7.7.18). Catalysed by nicotinate-nucleotide adenylyltransferase: PA1S_04800, PA1S_26685.
(5) Deamino-NAD+ <=> NAD+. ATP + Deamino-NAD+ + Ammonia <=> AMP + Diphosphate + NAD+ (R00189, EC 6.3.1.5). Catalysed by NAD+ synthase: nadE (PA1S_26700).

[Reaction sequence 42]
(1) L-Valine <=> 3-Methyl-2-oxobutanoic acid. Reaction R01214 (PA1S_27185), as in step 5 of reaction sequence 6.
(2) 3-Methyl-2-oxobutanoic acid <=> 2-Dehydropantoate. 5,10-Methylenetetrahydrofolate + 3-Methyl-2-oxobutanoic acid + H2O <=> Tetrahydrofolate + 2-Dehydropantoate (R01226, EC 2.1.2.11). Catalysed by 3-methyl-2-oxobutanoate hydroxymethyltransferase: PA1S_18025, panB (PA1S_25645).
(3) 2-Dehydropantoate <=> (R)-Pantoate. (R)-Pantoate + NADP+ <=> 2-Dehydropantoate + NADPH + H+ (R02472, EC 1.1.1.169). Catalysed by 2-dehydropantoate 2-reductase: PA1S_17240, PA1S_23885.
(4) New starting compound: L-Aspartate <=> beta-Alanine. L-Aspartate <=> beta-Alanine + CO2 (R00489, EC 4.1.1.11). Catalysed by aspartate 1-decarboxylase: PA1S_25655.
(5) (R)-Pantoate + beta-Alanine <=> Pantothenate. ATP + (R)-Pantoate + beta-Alanine <=> AMP + Diphosphate + Pantothenate (R02473, EC 6.3.2.1). Catalysed by pantoate--beta-alanine ligase: PA1S_25650.

[Reaction sequence 43]
(1) D-Fructose 6-phosphate + D-Glyceraldehyde 3-phosphate <=> D-Erythrose 4-phosphate + D-Xylulose 5-phosphate (R01067, EC 2.2.1.1). Catalysed by transketolase: PA1S_02770.
(2) D-Erythrose 4-phosphate + D-Fructose 6-phosphate <=> Sedoheptulose 7-phosphate + D-Glyceraldehyde 3-phosphate. Sedoheptulose 7-phosphate + D-Glyceraldehyde 3-phosphate <=> D-Erythrose 4-phosphate + D-Fructose 6-phosphate (R08575, EC 2.2.1.2). Catalysed by transaldolase: PA1S_11490.
(3) Sedoheptulose 7-phosphate + D-Glyceraldehyde 3-phosphate <=> D-Ribose 5-phosphate + D-Xylulose 5-phosphate (R01641, EC 2.2.1.1). Catalysed by transketolase: PA1S_02770.
(4) D-Xylulose 5-phosphate <=> D-Ribulose 5-phosphate. D-Ribulose 5-phosphate <=> D-Xylulose 5-phosphate (R01529, EC 5.1.3.1). Catalysed by ribulose-phosphate 3-epimerase: PA1S_03075.
(5) D-Ribulose 5-phosphate <=> D-Ribose 5-phosphate. D-Ribose 5-phosphate <=> D-Ribulose 5-phosphate (R01056, EC 5.3.1.6). Catalysed by ribose 5-phosphate isomerase A: PA1S_01665.

[Reaction sequence 44]
(1) Pantothenate <=> D-4'-Phosphopantothenate. ATP + Pantothenate <=> ADP + D-4'-Phosphopantothenate (R03018, EC 2.7.1.33). Catalysed by type III pantothenate kinase: PA1S_03405.
(2) D-4'-Phosphopantothenate <=> (R)-4'-Phosphopantothenoyl-L-cysteine. CTP + D-4'-Phosphopantothenate + L-Cysteine <=> CMP + Diphosphate + (R)-4'-Phosphopantothenoyl-L-cysteine (R04231, EC 6.3.2.5). Catalysed by phosphopantothenoylcysteine decarboxylase / phosphopantothenate---cysteine ligase: PA1S_28755.
(3) (R)-4'-Phosphopantothenoyl-L-cysteine <=> Pantetheine 4'-phosphate. (R)-4'-Phosphopantothenoyl-L-cysteine <=> Pantetheine 4'-phosphate + CO2 (R03269, EC 4.1.1.36). Catalysed by phosphopantothenoylcysteine decarboxylase / phosphopantothenate---cysteine ligase: PA1S_28755.
(4) Pantetheine 4'-phosphate <=> Dephospho-CoA. ATP + Pantetheine 4'-phosphate <=> Diphosphate + Dephospho-CoA (R03035, EC 2.7.7.3). Catalysed by pantetheine-phosphate adenylyltransferase: PA1S_01835.
(5) Dephospho-CoA <=> CoA. ATP + Dephospho-CoA <=> ADP + CoA (R00130, EC 2.7.1.24). Catalysed by dephospho-CoA kinase: PA1S_24550.

[Reaction sequence 45]
(1) Pimeloyl-[acyl-carrier protein] <=> 8-Amino-7-oxononanoate. Pimeloyl-[acyl-carrier protein] + L-Alanine <=> 8-Amino-7-oxononanoate + Acyl-carrier protein + CO2 (R10124, EC 2.3.1.47). Catalysed by 8-amino-7-oxononanoate synthase: PA1S_02530.
(2) New starting compound: Pimeloyl-CoA <=> 8-Amino-7-oxononanoate. Pimeloyl-CoA + L-Alanine <=> 8-Amino-7-oxononanoate + CoA + CO2 (R03210, EC 2.3.1.47). Catalysed by 8-amino-7-oxononanoate synthase: PA1S_02530.
(3) 8-Amino-7-oxononanoate <=> 7,8-Diaminononanoate. S-Adenosyl-L-methionine + 8-Amino-7-oxononanoate <=> S-Adenosyl-4-methylthio-2-oxobutanoate + 7,8-Diaminononanoate (R03231, EC 2.6.1.62). Catalysed by adenosylmethionine---8-amino-7-oxononanoate aminotransferase: PA1S_02130.
(4) 7,8-Diaminononanoate <=> Dethiobiotin. ATP + 7,8-Diaminononanoate + CO2 <=> ADP + Orthophosphate + Dethiobiotin (R03182, EC 6.3.3.3). Catalysed by dethiobiotin synthetase: PA1S_02545.
(5) Dethiobiotin <=> Biotin. Dethiobiotin + Sulfur donor + 2 S-Adenosyl-L-methionine + 2 e- + 2 H+ <=> Biotin + 2 L-Methionine + 2 5'-Deoxyadenosine (R01078, EC 2.8.1.6). Catalysed by biotin synthase: PA1S_02525.

[Reaction sequence 46]
(1) 3,4-Dihydroxyphenylacetate <=> 2-Hydroxy-5-carboxymethylmuconate semialdehyde. 3,4-Dihydroxyphenylacetate + Oxygen <=> 2-Hydroxy-5-carboxymethylmuconate semialdehyde (R03303, EC 1.13.11.15). Catalysed by 3,4-dihydroxyphenylacetate 2,3-dioxygenase: PA1S_04200.
(2) 2-Hydroxy-5-carboxymethylmuconate semialdehyde <=> 5-Carboxymethyl-2-hydroxymuconate. 2-Hydroxy-5-carboxymethylmuconate semialdehyde + NAD+ + H2O <=> 5-Carboxymethyl-2-hydroxymuconate + NADH + H+ (R04418, EC 1.2.1.60). Catalysed by 5-carboxymethyl-2-hydroxymuconic-semialdehyde dehydrogenase: PA1S_04205.
(3) 5-Carboxymethyl-2-hydroxymuconate <=> 5-Carboxy-2-oxohept-3-enedioate (R04379, EC 5.3.3.10). Catalysed by 5-carboxymethyl-2-hydroxymuconate isomerase: PA1S_04195, PA1S_15865.
(4) 5-Carboxy-2-oxohept-3-enedioate <=> 2-Hydroxyhepta-2,4-dienedioate. 5-Carboxy-2-oxohept-3-enedioate <=> 2-Hydroxyhepta-2,4-dienedioate + CO2 (R04380, EC 4.1.1.68). Catalysed by 5-oxopent-3-ene-1,2,5-tricarboxylate decarboxylase / 2-hydroxyhepta-2,4-diene-1,7-dioate isomerase: PA1S_04210, PA1S_04215.
(5) 2-Hydroxyhepta-2,4-dienedioate <=> 2-Oxohept-3-enedioate. 2-Oxohept-3-enedioate <=> 2-Hydroxyhepta-2,4-dienedioate (R04134, EC 5.3.3.-). Catalysed by 5-oxopent-3-ene-1,2,5-tricarboxylate decarboxylase / 2-hydroxyhepta-2,4-diene-1,7-dioate isomerase: PA1S_04210, PA1S_04215.

[Reaction sequence 47]
(1) L-Arginine <=> N2-Succinyl-L-arginine. Succinyl-CoA + L-Arginine <=> CoA + N2-Succinyl-L-arginine (R00832, EC 2.3.1.109). Catalysed by arginine N-succinyltransferase: PA1S_21955, PA1S_21960.
(2) N2-Succinyl-L-arginine <=> N2-Succinyl-L-ornithine. N2-Succinyl-L-arginine + 2 H2O <=> N2-Succinyl-L-ornithine + CO2 + 2 Ammonia (R04189, EC 3.5.3.23). Catalysed by succinylarginine dihydrolase: PA1S_21945.
(3) N2-Succinyl-L-ornithine <=> N-Succinyl-L-glutamate 5-semialdehyde. N2-Succinyl-L-ornithine + 2-Oxoglutarate <=> N-Succinyl-L-glutamate 5-semialdehyde + L-Glutamate (R04217, EC 2.6.1.81). Catalysed by succinylornithine aminotransferase: argD (PA1S_21965).
(4) N-Succinyl-L-glutamate 5-semialdehyde <=> N-Succinyl-L-glutamate. N-Succinyl-L-glutamate 5-semialdehyde + NAD+ + H2O <=> N-Succinyl-L-glutamate + NADH + H+ (R05049, EC 1.2.1.71). Catalysed by succinylglutamic semialdehyde dehydrogenase: astD (PA1S_21950).
(5) N-Succinyl-L-glutamate <=> L-Glutamate. N-Succinyl-L-glutamate + H2O <=> L-Glutamate + Succinate (R00411, EC 3.5.1.96). Catalysed by succinylglutamate desuccinylase: PA1S_21935.

[Reaction sequence 48]
(1) GTP <=> (8S)-3',8-Cyclo-7,8-dihydroguanosine 5'-triphosphate. GTP + S-Adenosyl-L-methionine + Reduced acceptor <=> (8S)-3',8-Cyclo-7,8-dihydroguanosine 5'-triphosphate + 5'-Deoxyadenosine + L-Methionine + Acceptor (R09394, EC 4.1.99.22). Catalysed by GTP 3',8-cyclase: PA1S_05490, PA1S_18500.
(2) (8S)-3',8-Cyclo-7,8-dihydroguanosine 5'-triphosphate <=> Precursor Z. (8S)-3',8-Cyclo-7,8-dihydroguanosine 5'-triphosphate + H2O <=> Precursor Z + Diphosphate (R11372, EC 4.6.1.17). Catalysed by cyclic pyranopterin monophosphate synthase: moaC (PA1S_05240).
(3) Precursor Z <=> Molybdopterin. Precursor Z + 2 Thiocarboxy-[sulfur-carrier protein] <=> Molybdopterin + 2 Sulfur-carrier protein (R09395, EC 2.8.1.12). Catalysed by molybdopterin synthase catalytic subunit: PA1S_05250.
(4) Molybdopterin <=> Adenylated molybdopterin. ATP + Molybdopterin <=> Diphosphate + Adenylated molybdopterin (R09726, EC 2.7.7.75). Catalysed by molybdopterin adenylyltransferase: PA1S_05255, PA1S_10245.
(5) Adenylated molybdopterin <=> Molybdoenzyme molybdenum cofactor. Adenylated molybdopterin + Molybdate <=> Molybdoenzyme molybdenum cofactor + AMP + H2O (R09735, EC 2.10.1.1). Catalysed by molybdopterin molybdotransferase: PA1S_05260, PA1S_10250.

[Reaction sequence 49]
(1) L-Methionine <=> S-Adenosyl-L-methionine. Reaction R00177 (PA1S_02760), as in step 1 of reaction sequence 13.
(2) S-Adenosyl-L-methionine <=> S-Adenosyl-L-homocysteine. S-Adenosyl-L-methionine + DNA cytosine <=> S-Adenosyl-L-homocysteine + 5-Methylcytosine in DNA (R04858, EC 2.1.1.37). Catalysed by DNA (cytosine-5)-methyltransferase 1: PA1S_06825, PA1S_11905.

This pathway is Metabolic pathways - Pseudomonas aeruginosa PA1.
KEGG pathway paep01100
